One subsystem of AGORA2 Enterococcus faecalis CH136, a genome-scale metabolic model of Enterococcus faecalis CH136, version 2.01: 176 reactions and 196 genes (part 2 of 2).

82. Glycyl-L-phenylalanine transport via ABC system
   ATP [cytosol] + Glycylphenylalanine [extracellular space] + H2O [cytosol] -> ADP [cytosol] + Glycylphenylalanine [cytosol] + H+ [cytosol] + phosphate [cytosol]
   Genes: (UME_RS18940 or UME_RS08760) or (UME_RS08750 or UME_RS18930) or (UME_RS08755 or UME_RS18945) or (UME_RS11390 or UME_RS08735 or UME_RS05430 or UME_RS18650 or UME_RS16680 or UME_RS12745 or UME_RS18840 or UME_RS04365 or UME_RS08340 or UME_RS09550 or UME_RS18925)
   MetaNetX MNXR29610

83. Glycyl-L-proline transport via ABC system
   ATP [cytosol] + Glycylproline [extracellular space] + H2O [cytosol] -> ADP [cytosol] + Glycylproline [cytosol] + H+ [cytosol] + phosphate [cytosol]
   Genes: (UME_RS18940 or UME_RS08760) or (UME_RS08750 or UME_RS18930) or (UME_RS08755 or UME_RS18945) or (UME_RS18925 or UME_RS09550 or UME_RS08340 or UME_RS12745 or UME_RS18840 or UME_RS04365 or UME_RS18650 or UME_RS16680 or UME_RS08735 or UME_RS05430 or UME_RS11390)
   MetaNetX MNXR27780

84. Glycyl-L-tyrosine transport via ABC system
   ATP [cytosol] + Glycyl-L-tyrosine [extracellular space] + H2O [cytosol] -> ADP [cytosol] + Glycyl-L-tyrosine [cytosol] + H+ [cytosol] + phosphate [cytosol]
   Genes: (UME_RS18940 or UME_RS08760) or (UME_RS08750 or UME_RS18930) or (UME_RS08755 or UME_RS18945) or (UME_RS04365 or UME_RS18840 or UME_RS12745 or UME_RS16680 or UME_RS18650 or UME_RS05430 or UME_RS08735 or UME_RS11390 or UME_RS18925 or UME_RS09550 or UME_RS08340)
   MetaNetX MNXR29611

85. Glycine Reversible Transport via Proton Symport
   Glycine [extracellular space] + H+ [extracellular space] <-> Glycine [cytosol] + H+ [cytosol]
   Genes: 1158661.3.1070_7.peg
   MetaNetX MNXR100368

86. guanine transport in via proton symport
   Guanine [extracellular space] + H+ [extracellular space] -> Guanine [cytosol] + H+ [cytosol]

87. H2O Transport via Diffusion
   H2O [extracellular space] <-> H2O [cytosol]
   MetaNetX MNXR98641

88. Heme transport via ABC system, EC 3.6.3.41
   ATP [cytosol] + H2O [cytosol] + Protoheme [extracellular space] -> ADP [cytosol] + H+ [cytosol] + Protoheme [cytosol] + phosphate [cytosol]
   MetaNetX MNXR76153

89. Mercury (Hg+2) ABC transporter
   ATP [cytosol] + H2O [cytosol] + Hg2+ [cytosol] -> ADP [cytosol] + H+ [cytosol] + Hg2+ [extracellular space] + phosphate [cytosol]
   Genes: UME_RS08585 or UME_RS08100 or UME_RS15915 or UME_RS11185
   MetaNetX MNXR2956

90. L-histidine reversible transport via proton symport
   H+ [extracellular space] + L-histidine [extracellular space] <-> H+ [cytosol] + L-histidine [cytosol]
   MetaNetX MNXR2972

91. Hydroxymethylpyrimidine transport via ABC
   4-Amino-5-hydroxymethyl-2-methylpyrimidine [extracellular space] + ATP [cytosol] + H2O [cytosol] -> 4-Amino-5-hydroxymethyl-2-methylpyrimidine [cytosol] + ADP [cytosol] + H+ [cytosol] + phosphate [cytosol]
   Genes: 1158661.3.2534_28.peg or 1158661.3.2535_29.peg or 1158661.3.2536_26.peg

92. Hypoxanthine Transport
   Hypoxanthine [extracellular space] <-> Hypoxanthine [cytosol]
   Genes: UME_RS18245 or UME_RS09390
   MetaNetX MNXR100749

93. L-isoleucine reversible transport via proton symport
   H+ [extracellular space] + L-isoleucine [extracellular space] <-> H+ [cytosol] + L-isoleucine [cytosol]
   Genes: UME_RS05085
   MetaNetX MNXR3095

94. Lactulose transport via proton symport
   H+ [extracellular space] + Lactulose [extracellular space] <-> H+ [cytosol] + Lactulose [cytosol]

95. Lactose transport via PEP:Pyr PTS, EC 2.8.3.1
   Lactose [extracellular space] + Phosphoenolpyruvate [cytosol] -> Lactose 6-phosphate [cytosol] + Pyruvate [cytosol]
   Genes: UME_RS07045 or UME_RS07040 or UME_RS07045
   MetaNetX MNXR3198

96. L-leucine reversible transport via proton symport
   H+ [extracellular space] + L-leucine [extracellular space] <-> H+ [cytosol] + L-leucine [cytosol]
   Genes: UME_RS05085
   MetaNetX MNXR3223

97. L-lysine reversible transport via proton symport
   H+ [extracellular space] + L-lysine [extracellular space] <-> H+ [cytosol] + L-lysine [cytosol]
   Genes: 1158661.3.262_28.peg or 1158661.3.263_27.peg
   MetaNetX MNXR3355

98. L-Lactate Reversible Transport via Proton Symport
   H+ [extracellular space] + L-lactate [extracellular space] <-> H+ [cytosol] + L-lactate [cytosol]
   MetaNetX MNXR101277

99. maltohexaose transport via ABC system
   ATP [cytosol] + H2O [cytosol] + Maltohexaose [extracellular space] -> ADP [cytosol] + H+ [cytosol] + Maltohexaose [cytosol] + phosphate [cytosol]
   Genes: UME_RS10915 or UME_RS10910 or UME_RS10920
   MetaNetX MNXR55687

100. Maltotriose transport via ABC system, EC 3.6.3
   ATP [cytosol] + H2O [cytosol] + maltotriose [extracellular space] -> ADP [cytosol] + H+ [cytosol] + maltotriose [cytosol] + phosphate [cytosol]
   Genes: UME_RS10920 and UME_RS10910 and unknown gene and UME_RS10915
   MetaNetX MNXR55689

101. maltose transport via ABC system, EC 3.6.3.19
   ATP [cytosol] + H2O [cytosol] + Maltose [extracellular space] -> ADP [cytosol] + H+ [cytosol] + Maltose [cytosol] + phosphate [cytosol]
   Genes: (UME_RS14430 and UME_RS14420 and UME_RS14425) or UME_RS08890 or (UME_RS10910 and UME_RS10915 and UME_RS10920)
   MetaNetX MNXR3403

102. maltose transport via PEP:Pyr PTS
   Maltose [extracellular space] + Phosphoenolpyruvate [cytosol] -> Maltose 6-phosphate [cytosol] + Pyruvate [cytosol]
   Genes: unknown gene and (UME_RS08985 or UME_RS04205) and UME_RS07855 and (UME_RS04205 or UME_RS08985)
   MetaNetX MNXR3404

103. L-malate reversible transport via proton symport
   H+ [extracellular space] + L-malate [extracellular space] <-> H+ [cytosol] + L-malate [cytosol]
   MetaNetX MNXR3409

104. mannose transport via ABC transporter
   ATP [cytosol] + H2O [cytosol] + D-Mannose [extracellular space] -> ADP [cytosol] + H+ [cytosol] + D-Mannose [cytosol] + phosphate [cytosol]

105. D-mannose transport via PEP:Pyr PTS
   D-Mannose [extracellular space] + Phosphoenolpyruvate [cytosol] -> D-Mannose 6-phosphate [cytosol] + Pyruvate [cytosol]
   Genes: (UME_RS04180 or UME_RS13405 or UME_RS19450) or ((UME_RS04165 or UME_RS13415 or UME_RS06850 or UME_RS04170) and UME_RS07855 and (UME_RS19445 or UME_RS04175 or UME_RS13410) and (UME_RS13420 or UME_RS04170) and unknown gene)
   MetaNetX MNXR3429

106. L-methionyl-L-alanine transport via ABC system
   ATP [cytosol] + H2O [cytosol] + L-methionyl-L-alanine [extracellular space] -> ADP [cytosol] + H+ [cytosol] + L-methionyl-L-alanine [cytosol] + phosphate [cytosol]
   Genes: (UME_RS08760 or UME_RS18940) or (UME_RS18930 or UME_RS08750) or (UME_RS18945 or UME_RS08755) or (UME_RS11390 or UME_RS05430 or UME_RS08735 or UME_RS16680 or UME_RS18650 or UME_RS04365 or UME_RS18840 or UME_RS12745 or UME_RS08340 or UME_RS09550 or UME_RS18925)
   MetaNetX MNXR79907

107. D-methionine transport via ABC system
   ATP [cytosol] + H2O [cytosol] + D-Methionine [extracellular space] -> ADP [cytosol] + H+ [cytosol] + D-Methionine [cytosol] + phosphate [cytosol]
   Genes: (UME_RS15450 or UME_RS14035 or UME_RS19375) and (UME_RS15455 or UME_RS14040) and unknown gene
   MetaNetX MNXR3489

108. L-methionine S-oxide transport via ABC system
   ATP [cytosol] + H2O [cytosol] + L-Methionine Sulfoxide [extracellular space] -> ADP [cytosol] + H+ [cytosol] + L-Methionine Sulfoxide [cytosol] + phosphate [cytosol]
   Genes: unknown gene and (UME_RS15455 or UME_RS14040) and (UME_RS19375 or UME_RS14035 or UME_RS15450)
   MetaNetX MNXR3496

109. L-methionine R-oxide transport via ABC system
   ATP [cytosol] + H2O [cytosol] + L-methionine-R-sulfoxide [extracellular space] -> ADP [cytosol] + H+ [cytosol] + L-methionine-R-sulfoxide [cytosol] + phosphate [cytosol]
   Genes: unknown gene and (UME_RS15450 or UME_RS14035 or UME_RS19375) and (UME_RS15455 or UME_RS14040)
   MetaNetX MNXR27805

110. L-methionine transport via ABC system
   ATP [cytosol] + H2O [cytosol] + L-methionine [extracellular space] -> ADP [cytosol] + H+ [cytosol] + L-methionine [cytosol] + phosphate [cytosol]
   Genes: 1158661.3.1067_23.peg or 1158661.3.1914_25.peg or 1158661.3.1916_23.peg or 1158661.3.1923_28.peg or 1158661.3.1925_26.peg or 1158661.3.2195_24.peg or 1158661.3.2975_25.peg or 1158661.3.2977_23.peg
   MetaNetX MNXR3503

111. Menaquinone Secretion/ Uptake (Menaquinone 8)
   Menaquinone 8 [cytosol] <-> Menaquinone 8 [extracellular space]

112. mannitol transport via PEP:Pyr PTS
   D-Mannitol [extracellular space] + Phosphoenolpyruvate [cytosol] -> D-Mannitol 1-phosphate [cytosol] + Pyruvate [cytosol]
   Genes: unknown gene and UME_RS07855 and (UME_RS06625 or UME_RS06610) and (UME_RS06620 or UME_RS06600) and (UME_RS06600 or UME_RS06620)
   MetaNetX MNXR38088

113. manganese transport via ABC system, EC 3.6.3.35
   ATP [cytosol] + H2O [cytosol] + Mn2+ [extracellular space] -> ADP [cytosol] + H+ [cytosol] + Mn2+ [cytosol] + phosphate [cytosol]
   Genes: (UME_RS07320 or UME_RS14005) and unknown gene and (UME_RS14015 or UME_RS07330) and (UME_RS14010 or UME_RS07325)
   MetaNetX MNXR19986

114. manganese transport in via proton symport
   H+ [extracellular space] + Mn2+ [extracellular space] -> H+ [cytosol] + Mn2+ [cytosol]
   Genes: UME_RS13185 or UME_RS09535
   MetaNetX MNXR69476

115. Menaquinone 7 secretion
   Menaquinone 7 [cytosol] -> Menaquinone 7 [extracellular space]

116. Transport of Thf, Extracellular
   5-Methyltetrahydrofolate [cytosol] -> 5-Methyltetrahydrofolate [extracellular space]

117. Nicotinic acid transport in via ABC transporter
   ATP [cytosol] + H2O [cytosol] + Nicotinate [extracellular space] -> ADP [cytosol] + H+ [cytosol] + Nicotinate [cytosol] + phosphate [cytosol]
   Genes: 1158661.3.905.peg

118. Sodium Proton Antiporter (H:Na Is 1:1)
   H+ [extracellular space] + Sodium [cytosol] <-> H+ [cytosol] + Sodium [extracellular space]
   Genes: (UME_RS06080 or UME_RS11705) or ((UME_RS06080 or UME_RS11705) and unknown gene)
   MetaNetX MNXR101803

119. Transport of Ammonium ion, EC 3.2.1.18
   Ammonium [extracellular space] <-> Ammonium [cytosol]
   MetaNetX MNXR82602

120. NMN permease
   NMN [extracellular space] -> NMN [cytosol]
   Genes: 1158661.3.721_8.peg
   MetaNetX MNXR3830

121. O2 transport in via diffusion
   O2 [extracellular space] -> O2 [cytosol]

122. Lead (Pb+2) ABC transporter
   ATP [cytosol] + H2O [cytosol] + Lead [cytosol] -> ADP [cytosol] + H+ [cytosol] + Lead [extracellular space] + phosphate [cytosol]
   Genes: UME_RS11185 or UME_RS08585 or UME_RS08100 or UME_RS15915
   MetaNetX MNXR94339

123. pimelate transport via diffusion, reversible
   Pimelate [extracellular space] <-> Pimelate [cytosol]

124. phosphate transport via ABC system, EC 3.6.3.27
   ATP [cytosol] + H2O [cytosol] + phosphate [extracellular space] -> ADP [cytosol] + H+ [cytosol] + 2 phosphate [cytosol]
   Genes: (UME_RS12575 or UME_RS12580) and UME_RS12590 and UME_RS12585 and (UME_RS12315 or UME_RS12595)
   MetaNetX MNXR4293

125. Transport of Orthophosphate, EC 3.2.1.18
   H+ [extracellular space] + phosphate [extracellular space] <-> H+ [cytosol] + phosphate [cytosol]
   Genes: UME_RS15185
   MetaNetX MNXR4295

126. Pantothenate transport via ECF transporter
   ATP [cytosol] + H2O [cytosol] + (R)-Pantothenate [extracellular space] -> ADP [cytosol] + H+ [cytosol] + phosphate [cytosol] + (R)-Pantothenate [cytosol]

127. Diphosphate export via proton symport
   H+ [cytosol] + Diphosphate [cytosol] -> H+ [extracellular space] + Diphosphate [extracellular space]
   Genes: UME_RS15185
   MetaNetX MNXR29077

128. L-proline transport via ABC system
   ATP [cytosol] + H2O [cytosol] + L-proline [extracellular space] -> ADP [cytosol] + H+ [cytosol] + phosphate [cytosol] + L-proline [cytosol]
   Genes: UME_RS07675 or UME_RS07680
   MetaNetX MNXR4453

129. Putrescine-ABC transport, EC 3.6.3.31
   ATP [cytosol] + H2O [cytosol] + Putrescine [extracellular space] -> ADP [cytosol] + H+ [cytosol] + phosphate [cytosol] + Putrescine [cytosol]
   Genes: unknown gene and (UME_RS16045 or UME_RS10330) and (UME_RS20265 or UME_RS16040 or UME_RS10340) and (UME_RS16050 or UME_RS10325) and unknown gene and (UME_RS16055 or UME_RS10335) and unknown gene
   MetaNetX MNXR29076

130. Pyridoxamine transport via ECF transporter
   ATP [cytosol] + H2O [cytosol] + Pyridoxamine [extracellular space] -> ADP [cytosol] + H+ [cytosol] + phosphate [cytosol] + Pyridoxamine [cytosol]

131. Pyridoxine transport via ECF transporter
   ATP [cytosol] + H2O [cytosol] + Pyridoxine [extracellular space] -> ADP [cytosol] + H+ [cytosol] + phosphate [cytosol] + Pyridoxine [cytosol]

132. Pyridoxal transport via ECF transporter
   ATP [cytosol] + H2O [cytosol] + Pyridoxal [extracellular space] -> ADP [cytosol] + H+ [cytosol] + phosphate [cytosol] + Pyridoxal [cytosol]

133. Ubiquinone-8 uptake via ABC transporter
   ATP [cytosol] + H2O [cytosol] + Ubiquinone-8 [extracellular space] -> ADP [cytosol] + H+ [cytosol] + phosphate [cytosol] + Ubiquinone-8 [cytosol]

134. beta-glucuronidase reaction product export R406
   R406 [cytosol] -> R406 [extracellular space]

135. R788 (Fostamatinib) transport in via proton symport
   H+ [extracellular space] + R788 (Fostamatinib) [extracellular space] -> H+ [cytosol] + R788 (Fostamatinib) [cytosol]

136. riboflavin transport in via proton symport
   H+ [extracellular space] + Riboflavin [extracellular space] -> H+ [cytosol] + Riboflavin [cytosol]
   Genes: UME_RS11545

137. Postulated Transport Reaction
   Riboflavin [extracellular space] <-> Riboflavin [cytosol]
   Genes: 1158661.3.1320.peg
   MetaNetX MNXR104033

138. Riboflavin Transport (ATP Dependent)
   ATP [cytosol] + H2O [cytosol] + Riboflavin [extracellular space] -> ADP [cytosol] + H+ [cytosol] + phosphate [cytosol] + Riboflavin [cytosol]
   Genes: 1158661.3.1421.peg
   MetaNetX MNXR104031

139. salicin transport via PEP:Pyr PTS
   Phosphoenolpyruvate [cytosol] + Salicin [extracellular space] -> Pyruvate [cytosol] + Salicin 6-phosphate [cytosol]
   Genes: (UME_RS05960 or UME_RS15795 or UME_RS14900 or UME_RS11855 or UME_RS04125) and unknown gene and UME_RS07855 and (UME_RS11855 or UME_RS14900 or UME_RS04125 or UME_RS15795 or UME_RS05960) and (UME_RS04125 or UME_RS11855 or UME_RS14900 or UME_RS05960 or UME_RS15795)
   MetaNetX MNXR55898

140. D sorbitol transport via PEPPyr PTS
   Phosphoenolpyruvate [cytosol] + D-glucitol [extracellular space] -> Pyruvate [cytosol] + D-Sorbitol 6-phosphate [cytosol]
   Genes: UME_RS03895 and unknown gene and UME_RS03905 and UME_RS07855 and UME_RS03900
   MetaNetX MNXR4785

141. L-serine reversible transport via proton symport
   H+ [extracellular space] + L-serine [extracellular space] <-> H+ [cytosol] + L-serine [cytosol]
   MetaNetX MNXR104352

142. sulfate transport in via proton symport
   H+ [extracellular space] + sulfate [extracellular space] <-> H+ [cytosol] + sulfate [cytosol]
   Genes: UME_RS18475 or UME_RS08805
   MetaNetX MNXR4870

143. spermidine transport via ABC system, EC 3.6.3.31
   ATP [cytosol] + H2O [cytosol] + Spermidine [extracellular space] -> ADP [cytosol] + H+ [cytosol] + phosphate [cytosol] + Spermidine [cytosol]
   Genes: unknown gene and (UME_RS10330 or UME_RS16045) and (UME_RS10340 or UME_RS16040 or UME_RS20265) and (UME_RS16050 or UME_RS10325) and unknown genes and (UME_RS16055 or UME_RS10335)
   MetaNetX MNXR29075

144. succinate transport via proton symport
   H+ [extracellular space] + Succinate [extracellular space] <-> H+ [cytosol] + Succinate [cytosol]
   MetaNetX MNXR4949

145. sucrose transport via PEP:Pyr PTS, EC 2.7.1.69
   Phosphoenolpyruvate [cytosol] + Sucrose [extracellular space] -> Pyruvate [cytosol] + Sucrose 6-phosphate [cytosol]
   Genes: (UME_RS07265 or UME_RS15150 or UME_RS11825) and UME_RS07855 and (UME_RS11825 or UME_RS15150 or UME_RS07265) and unknown gene
   MetaNetX MNXR4963

146. Tetrahydrofolate secretion
   5,6,7,8-Tetrahydrofolate [cytosol] -> 5,6,7,8-Tetrahydrofolate [extracellular space]

147. thiamine transport via ABC system
   ATP [cytosol] + H2O [cytosol] + Thiamin [extracellular space] -> ADP [cytosol] + H+ [cytosol] + phosphate [cytosol] + Thiamin [cytosol]
   Genes: 1158661.3.2836.peg
   MetaNetX MNXR5051

148. Thiamine Transport in via Proton Antiport
   H+ [cytosol] + Thiamin [extracellular space] <-> H+ [extracellular space] + Thiamin [cytosol]
   Genes: UME_RS19670
   MetaNetX MNXR104829

149. L-threonine reversible transport via proton symport
   H+ [extracellular space] + L-threonine [extracellular space] <-> H+ [cytosol] + L-threonine [cytosol]
   MetaNetX MNXR5067

150. Trimethylamine N-oxide transport via proton symport, reversible
   H+ [extracellular space] + Trimethylamine N-oxide [extracellular space] <-> H+ [cytosol] + Trimethylamine N-oxide [cytosol]

151. Trimethylamine transport via proton symport, reversible
   H+ [extracellular space] + trimethylamine [extracellular space] <-> H+ [cytosol] + trimethylamine [cytosol]

152. trehalose transport via PEP:Pyr PTS, EC 2.7.1.69
   Phosphoenolpyruvate [cytosol] + Trehalose [extracellular space] -> Pyruvate [cytosol] + alpha,alpha-Trehalose 6-phosphate [cytosol]
   Genes: unknown gene and UME_RS14380 and UME_RS07855 and UME_RS14380
   MetaNetX MNXR5126

153. L-tryptophan reversible transport via proton symport
   H+ [extracellular space] + L-tryptophan [extracellular space] <-> H+ [cytosol] + L-tryptophan [cytosol]
   MetaNetX MNXR5145

154. Tyramine transport in via proton symport reversible
   H+ [extracellular space] + Tyramine [extracellular space] <-> H+ [cytosol] + Tyramine [cytosol]

155. L-tyrosine reversible transport via proton symport
   H+ [extracellular space] + L-tyrosine [extracellular space] <-> H+ [cytosol] + L-tyrosine [cytosol]
   Genes: 1158661.3.618.peg
   MetaNetX MNXR5180

156. uracil transport in via proton symport
   H+ [extracellular space] + uracil [extracellular space] -> H+ [cytosol] + uracil [cytosol]
   Genes: UME_RS19670 or UME_RS12390

157. L-valine reversible transport via proton symport
   H+ [extracellular space] + L-valine [extracellular space] <-> H+ [cytosol] + L-valine [cytosol]
   Genes: UME_RS05085
   MetaNetX MNXR5323

158. xanthine transport in via proton symport
   H+ [extracellular space] + Xanthine [extracellular space] -> H+ [cytosol] + Xanthine [cytosol]
   Genes: 1158661.3.2031.peg

159. zinc transport via ABC system, EC 3.6.3.5
   ATP [cytosol] + H2O [cytosol] + Zinc [extracellular space] -> ADP [cytosol] + H+ [cytosol] + phosphate [cytosol] + Zinc [cytosol]
   Genes: (UME_RS08215 or UME_RS04330) and UME_RS04335 and UME_RS04325
   MetaNetX MNXR5385

160. Major Facilitator (Mfs) Tcdb:2.A.18.6.3
   L-glutamate [extracellular space] + Sodium [extracellular space] -> L-glutamate [cytosol] + Sodium [cytosol]
   Genes: UME_RS06510

161. Major Facilitator(MFS) TCDB:2.A.1.14.6
   Chloride [extracellular space] <-> Chloride [cytosol]
   Genes: UME_RS18490
   MetaNetX MNXR1218

162. 7-Aminoclonazepam transport, reversible, hypothetical reaction
   7-Aminoclonazepam [extracellular space] <-> 7-Aminoclonazepam [cytosol]

163. 7-Amino Nitrozepam transport, reversible, hypothetical reaction
   7-Amino Nitrozepam [extracellular space] <-> 7-Amino Nitrozepam [cytosol]

164. Chloramphenicol transport, reversible, hypothetical reaction
   Chloramphenicol [extracellular space] <-> Chloramphenicol [cytosol]

165. Clonazepam transport, reversible, hypothetical reaction
   Clonazepam [extracellular space] <-> Clonazepam [cytosol]

166. Nitrosochloramphenicol transport, reversible, hypothetical reaction
   Nitrosochloramphenicol [extracellular space] <-> Nitrosochloramphenicol [cytosol]

167. Nitrazepam transport, reversible, hypothetical reaction
   Nitrazepam, Benzalin, Neozepam [extracellular space] <-> Nitrazepam, Benzalin, Neozepam [cytosol]

168. Copper transport via ABC system, EC 3.6.3.4
   ATP [cytosol] + Cu2+ [extracellular space] + H2O [cytosol] -> ADP [cytosol] + Cu2+ [cytosol] + H+ [cytosol] + phosphate [cytosol]
   Genes: UME_RS15915 or UME_RS08100 or UME_RS08585 or UME_RS06090 or UME_RS11185
   MetaNetX MNXR19990

169. Copper export via ATPase, EC 3.6.3, 3.6.3.4
   ATP [cytosol] + Cu2+ [cytosol] + H2O [cytosol] -> ADP [cytosol] + Cu2+ [extracellular space] + H+ [cytosol] + phosphate [cytosol]
   Genes: UME_RS08585 or UME_RS08100 or UME_RS15915 or UME_RS11185 or UME_RS06090
   MetaNetX MNXR19990

170. potassium transport via uniport reversible (facilitated diffusion)
   potassium [extracellular space] <-> potassium [cytosol]
   MetaNetX MNXR3189

171. potassium proton antiporter irreversible
   H+ [extracellular space] + potassium [cytosol] -> H+ [cytosol] + potassium [extracellular space]
   Genes: UME_RS06075 or UME_RS17850

172. ammonium transport out via K+ antiport
   potassium [cytosol] + Ammonium [extracellular space] -> potassium [extracellular space] + Ammonium [cytosol]
   Genes: UME_RS07255
   MetaNetX MNXR83450

173. magnesium transport via ABC system, EC 3.6.3.2
   ATP [cytosol] + H2O [cytosol] + magnesium [extracellular space] -> ADP [cytosol] + H+ [cytosol] + magnesium [cytosol] + phosphate [cytosol]
   MetaNetX MNXR3513

174. magnesium transport in/out via permease (no H+)
   magnesium [cytosol] <-> magnesium [extracellular space]
   Genes: UME_RS09120
   MetaNetX MNXR3516

175. D-ribose transport out via ABC system
   ATP [cytosol] + H2O [cytosol] + D-ribose [cytosol] -> ADP [cytosol] + H+ [cytosol] + phosphate [cytosol] + D-ribose [extracellular space]
   Genes: unknown gene and UME_RS18270 and unknown genes
   MetaNetX MNXR69860

176. D-ribose transport via ABC system, EC 3.6.3.17
   ATP [cytosol] + H2O [cytosol] + D-ribose [extracellular space] -> ADP [cytosol] + H+ [cytosol] + phosphate [cytosol] + D-ribose [cytosol]
   Genes: unknown genes and UME_RS18270) or UME_RS18265
   MetaNetX MNXR69860

Subsystem: Transport, extracellular